One subsystem of bin_6.draft (msysbio/microbetag), a genome-scale metabolic model of an organism or community that the file does not name: 3 reactions and 3 genes.
The model file names no subsystems; reactions are grouped by the subsystem or pathway that their identifiers have in BiGG, VMH, KEGG or MetaCyc, so a group may be only a fragment of its pathway.

1. 4-fumarylacetoacetate fumarylhydrolase, EC 3.7.1.2
   H+ + Fumarate + Acetoacetate <=> H2O + Fumarylacetoacetate  (cytosol)
   Genes: bin_6.peg.1034 or bin_6.peg.4998

2. L-tyrosine carboxy-lyase (tyramine-forming), EC 4.1.1.25, 4.1.1.28
   H+ + L-Tyrosine => CO2 + Tyramine  (cytosol)
   Genes: bin_6.peg.2862

3. 3,4-Dihydroxy-L-phenylalanine carboxy-lyase, EC 4.1.1.25, 4.1.1.28
   H+ + L-Dopa => CO2 + Dopamine  (cytosol)
   Genes: bin_6.peg.2862

Genes: bin_6.peg.1034, bin_6.peg.4998, bin_6.peg.2862

Subsystem: Tyrosine metabolism